Pyruvate metabolism in an organism or community that the file does not name
Subsystem of SRR9222241.asm1 (Gibbons-Lab/2021_microbiome_course_data), a genome-scale metabolic model of an organism or community that the file does not name. It holds 16 reactions and 20 genes.
The model file names no subsystems; reactions are grouped by the subsystem or pathway that their identifiers have in BiGG, VMH, KEGG or MetaCyc, so a group may be only a fragment of its pathway.

1. Acetate kinase (ACKr), EC 2.7.2.1, 2.7.2.15
   Acetate + ATP ⇌ Acetyl phosphate + ADP  (cytosol)
   Genes: k79_92_88
   Rhea 11352, 11353; KEGG R00315; MetaNetX MNXR95269

2. Phosphotransacetylase (PTAr), EC 2.3.1.8
   Acetyl-CoA + Phosphate ⇌ Acetyl phosphate + CoA  (cytosol)
   Genes: k79_31_59 or k79_83_77
   Rhea 19521, 19522; KEGG R00230; MetaNetX MNXR103319

3. 2-alpha-Hydroxyethylthiamine diphosphate lipoamide (ACLS_d)
   Hydroxy ethyl Thiamin diphosphate + Lipoamide ⇌ S-Acetyldihydrolipoamide + Thiamine diphosphate  (cytosol)

4. Alcohol dehydrogenase (L-lactaldehyde) (ALCD22_L), EC 1.1.1.21, 1.1.1.6, 1.1.1.78
   L-Lactaldehyde + NAD+ ⇌ H+ + Methylglyoxal + NADH  (cytosol)
   Genes: k79_87_21
   KEGG R02531, R10715; MetaNetX MNXR95715

5. PANO
   H2O + Methylglyoxal + NAD+ → 2 H+ + NADH + Pyruvate  (cytosol)
   Genes: k79_109_55

6. D3AIBT
   D-3-Amino-isobutanoate + Pyruvate ⇌ 2-Methyl-3-oxopropanoate + L-Alanine  (cytosol)

7. D-lactate dehydrogenase (LDH_D), EC 1.1.1.28
   D-Lactate + NAD+ ⇌ H+ + NADH + Pyruvate  (cytosol)
   Genes: k79_87_17
   Rhea 16369, 16370; KEGG R00704; MetaNetX MNXR101037

8. Pyruvate formate lyase (PFL), EC 2.3.1.54
   CoA + Pyruvate → Acetyl-CoA + Formate  (cytosol)
   Genes: k79_31_46 or k79_31_47 or k79_72_120 or (k79_31_46 and k79_31_47)
   Rhea 11844, 11845; KEGG R00212; MetaNetX MNXR102514

9. Acetaldehyde dehydrogenase (acetylating) (ACALD), EC 1.2.1.10
   Acetaldehyde + CoA + NAD+ ⇌ Acetyl-CoA + H+ + NADH  (cytosol)
   Genes: k79_76_32 or k79_83_45 or k79_88_79
   Rhea 23288, 23289; KEGG R00228; MetaNetX MNXR95210

10. Pyruvate flavodoxin oxidoreductase (PFOR), EC 1.2.7.-, 1.2.7.1
   CoA + Flavodoxin (oxidized) - obsolete + H+ + Pyruvate → Acetyl-CoA + CO2 + Flavodoxin (reduced) - obsolete  (cytosol)
   Genes: k79_76_101
   KEGG R10866; MetaNetX MNXR102515

11. Aldose reductase (acetol) (ALR3)
   Acetol cytosol + H+ + NADPH → (S)-Propane-1,2-diol + NADP+  (cytosol)
   Genes: k79_113_11 or k79_83_45
   MetaNetX MNXR95789

12. Lactate racemase (LacR), EC 5.1.2.1
   L-Lactate ⇌ D-Lactate  (cytosol)
   Genes: k79_108_55
   Rhea 10960, 10961; KEGG R01450; MetaNetX MNXR101281

13. Sodium transport out via ABC system (NAabcO), EC 3.6.3.15, 3.6.3.7
   ATP [cytosol] + H2O [cytosol] + Sodium [cytosol] → ADP [cytosol] + H+ [cytosol] + Sodium [extracellular space] + Phosphate [cytosol]
   Genes: k79_111_54 or k79_76_156
   Rhea 14633, 14634; MetaNetX MNXR101802

14. Oxaloacetate decarboxylase (OAADC), EC 1.1.1.38, 1.1.1.40, 4.1.1.3
   H+ + Oxaloacetate → CO2 + Pyruvate  (cytosol)
   Genes: k79_83_77 or k79_94_53
   Rhea 15641, 15642; KEGG R00217; MetaNetX MNXR102097

15. Alcohol dehydrogenase  reverse rxn  acetaldehyde   ethanol (ALCD2ir), EC 1.1.1.1, 1.1.1.71
   Acetaldehyde + H+ + NADH ⇌ Ethanol + NAD+  (cytosol)
   Genes: k79_47_66
   Rhea 25290, 25291; KEGG R00754; MetaNetX MNXR95725

16. Alcohol dehydrogenase (ethanol) (ALCD2x), EC 1.1.1.1, 1.1.1.71
   Ethanol + NAD+ ⇌ Acetaldehyde + H+ + NADH  (cytosol)
   Genes: k79_26_30 or k79_47_66 or k79_76_32 or k79_83_45 or k79_88_79
   Rhea 25290, 25291; KEGG R00754; MetaNetX MNXR95725

Genes: k79_76_32, k79_83_45, k79_88_79, k79_92_88, k79_87_21, k79_47_66, k79_26_30, k79_113_11, k79_87_17, k79_108_55, k79_111_54, k79_76_156, k79_83_77, k79_94_53, k79_109_55, k79_31_46, k79_31_47, k79_72_120, k79_76_101, k79_31_59